AGORA2 Clostridium sp D5: Pyruvate metabolism
Organism: Clostridium sp D5
22 reactions and 78 genes.

reaction | equation | compartment | EC | gene rule | PMID
aldehyde dehydrogenase (aminoacetaldehyde, nad[c]) | Aminoacetaldehyde + H2O + NAD+ ⇌ Glycine + 2 H+ + NADH | cytosol | 1.2.1.3 | HMPREF0240_RS00180 or HMPREF0240_RS00175 or HMPREF0240_RS12270 or HMPREF0240_RS06610 or HMPREF0240_RS12880 | -
acetaldehyde dehydrogenase (acetylating) | Acetaldehyde + CoA + NAD+ ⇌ Acetyl-CoA + H+ + NADH | cytosol | 1.2.1.10 | HMPREF0240_RS03165 or HMPREF0240_RS16275 or HMPREF0240_RS02525 or HMPREF0240_RS16440 | -
Acetyl-CoA:carbon-dioxide ligase (ADP-forming) | Acetyl-CoA + Carboxybiotin-carboxyl-carrier protein → Holocarboxylase (biotin covalent bound to Lys residue of apoC) + Malonyl-CoA | cytosol | 6.4.1.2 | (HMPREF0240_RS15320 or HMPREF0240_RS02210) and HMPREF0240_RS15320 | -
Pyruvate-flavodoxin oxidoreductase (EC 1.2.7.-) | Acetyl-CoA + CO2 + Reduced ferredoxin ⇌ CoA + Oxidized ferredoxin + H+ + Pyruvate | cytosol | 1.2.7.1 | HMPREF0240_RS02105 or HMPREF0240_RS02120 or HMPREF0240_RS02115 or HMPREF0240_RS04595 | -
D-Lactate Dehydrogenase | D-lactate + NAD+ ⇌ H+ + NADH + Pyruvate | cytosol | 1.1.1.28 | HMPREF0240_RS09715 | -
pyruvate formate lyase | CoA + Pyruvate → Acetyl-CoA + Formate | cytosol | 2.3.1.54 | (HMPREF0240_RS10555 or HMPREF0240_RS16445 or HMPREF0240_RS05945 or HMPREF0240_RS12940 or HMPREF0240_RS02150 or HMPREF0240_RS06920 or HMPREF0240_RS21185 or HMPREF0240_RS16260 or HMPREF0240_RS14180 or HMPREF0240_RS19310 or HMPREF0240_RS05655 or HMPREF0240_RS15680 or HMPREF0240_RS13790 or HMPREF0240_RS16080 or HMPREF0240_RS17180 or HMPREF0240_RS00030 or HMPREF0240_RS03310 or HMPREF0240_RS08720 or HMPREF0240_RS00340) or (HMPREF0240_RS16455 or HMPREF0240_RS14175 or HMPREF0240_RS00355 or HMPREF0240_RS08725 or HMPREF0240_RS06915 or HMPREF0240_RS00040 or HMPREF0240_RS19315 or HMPREF0240_RS16085 or HMPREF0240_RS12945 or HMPREF0240_RS21180 or HMPREF0240_RS17185 or HMPREF0240_RS16255 or HMPREF0240_RS10570 or HMPREF0240_RS02145 or HMPREF0240_RS15685 or HMPREF0240_RS05950 or HMPREF0240_RS13780) | -
phosphotransacetylase | Acetyl-CoA + phosphate ⇌ Acetyl phosphate + CoA | cytosol | 2.3.1.8 | HMPREF0240_RS02140 or HMPREF0240_RS03065 or HMPREF0240_RS20760 | -
acetate kinase | Acetate + ATP ⇌ Acetyl phosphate + ADP | cytosol | 2.7.2.1 | HMPREF0240_RS20765 | -
acylphosphatase (2) | Acetyl phosphate + H2O → Acetate + H+ + phosphate | cytosol | 3.6.1.7 | HMPREF0240_RS21200 | -
alcohol dehydrogenase (glycerol) | D-Glyceraldehyde + H+ + NADH ⇌ Glycerol + NAD+ | cytosol | 1.1.1.1 | HMPREF0240_RS16440 or HMPREF0240_RS06930 or HMPREF0240_RS11920 or HMPREF0240_RS08655 or HMPREF0240_RS03175 or HMPREF0240_RS01735 or HMPREF0240_RS16275 or HMPREF0240_RS03165 or HMPREF0240_RS16290 or HMPREF0240_RS02525 | -
alcohol dehydrogenase (butanol) | butanol + NAD+ ⇌ Butanal + H+ + NADH | cytosol | 1.1.1.- | (HMPREF0240_RS01710 or HMPREF0240_RS08185 or HMPREF0240_RS10660 or HMPREF0240_RS00890) and unknown gene | -
Dihydroxyacetone phosphotransferase | glycerone + Phosphoenolpyruvate → Dihydroxyacetone phosphate + Pyruvate | cytosol | 2.7.1.121 | HMPREF0240_RS06385 | -
Methylglyoxal Synthase | Dihydroxyacetone phosphate → methylglyoxal + phosphate | cytosol | 4.2.3.3 | HMPREF0240_RS14715 or HMPREF0240_RS06765 | -
Lactoylglutathione Lyase | Reduced glutathione + methylglyoxal → (R)-S-lactoylglutathionate(1-) | cytosol | 4.4.1.5 | HMPREF0240_RS09540 | -
Hydroxyacylglutathione Hydrolase | H2O + (R)-S-lactoylglutathionate(1-) → Reduced glutathione + H+ + D-lactate | cytosol | 3.1.2.6 | HMPREF0240_RS05290 | -
D-Lactate dehydrogenase irreversible | 2 Ferricytochrome c + D-lactate → 2 Ferrocytochrome C + 2 H+ + Pyruvate | cytosol | 1.1.2.4, 1.1.2.5 | HMPREF0240_RS09715 | -
D-lactate dehydrogenase | D-lactate + Ubiquinone-8 → Pyruvate + Ubiquinol-8 | cytosol | 1.1.2.4 | HMPREF0240_RS09715 | -
Lactaldehyde Dehydrogenase | H2O + (S)-lactaldehyde + NAD+ → 2 H+ + L-lactate + NADH | cytosol | 1.2.1.22 | HMPREF0240_RS22250 or HMPREF0240_RS12345 | -
L-Lactate dehydrogenase, irreversible | 2 Ferricytochrome c + L-lactate → 2 Ferrocytochrome C + 2 H+ + Pyruvate | cytosol | - | HMPREF0240_RS22230 or HMPREF0240_RS14195 | -
L-Lactate dehydrogenase (ubiquinone) | L-lactate + Ubiquinone-8 → Pyruvate + Ubiquinol-8 | cytosol | 1.1.2.3 | HMPREF0240_RS22230 or HMPREF0240_RS14195 | -
L-Lactate dehydrogenase (menaquinone) | L-lactate + Menaquinone 8 → Menaquinol 8 + Pyruvate | cytosol | 1.1.2.3 | HMPREF0240_RS14195 or HMPREF0240_RS22230 | -
Malic Enzyme (NADP) | L-malate + NADP+ → CO2 + NADPH + Pyruvate | cytosol | 1.1.1.40 | HMPREF0240_RS13650 or HMPREF0240_RS01900 | -